Gut microbiome atlas model msp_0282: Porphyrin and chlorophyll metabolism
Organism: Ruminococcus sp. CAG:330 (metagenomic species pangenome msp_0282)
42 reactions.
The model file names no subsystems; reactions are grouped by the subsystem or pathway that their identifiers have in BiGG, VMH, KEGG or MetaCyc, so a group may be only a fragment of its pathway.

1. 5-Aminolevulinate hydro-lyase(adding 5-aminolevulinate and, EC 4.2.1.24
   2 5-Aminolevulinate → 2 H2O + H+ + Porphobilinogen  (cytosol)

2. Porphobilinogen ammonia-lyase (polymerizing), EC 2.5.1.61, 4.3.1.8
   H2O + 4 Porphobilinogen → 4 NH3 + Hydroxymethylbilane  (cytosol)

3. Hydroxymethylbilane hydro-lyase(cyclizing), EC 4.2.1.75
   Hydroxymethylbilane ⇌ H2O + UroporphyrinogenIII  (cytosol)

4. S-Adenosyl-L-methionine:uroporphyrin-III C-methyltransferase, EC 2.1.1.107
   2 S-Adenosyl-L-methionine + UroporphyrinogenIII ⇌ 2 S-Adenosyl-homocysteine + 2 H+ + Precorrin 2  (cytosol)

5. S-Adenosyl-L-methionine:precorrin-4 C20-methyltransferase, EC 2.1.1.130
   S-Adenosyl-L-methionine + H+ + Precorrin 2 ⇌ S-Adenosyl-homocysteine + Precorrin 3A  (cytosol)

6. S-Adenosyl-L-methionine:1-precorrin-6Y C5,15-methyltransferase, EC 2.1.1.132
   2 S-Adenosyl-L-methionine + Precorrin 6B ⇌ CO2 + 2 S-Adenosyl-homocysteine + 2 H+ + Precorrin 8  (cytosol)

7. S-Adenosyl-L-methionine:precorrin-3B C17-methyltransferase, EC 2.1.1.131
   S-Adenosyl-L-methionine + Precorrin 3B ⇌ S-Adenosyl-homocysteine + 2 H+ + Precorrin 4  (cytosol)

8. S-adenosyl-L-methionine:precorrin-4 C11 methyltransferase, EC 2.1.1.133
   S-Adenosyl-L-methionine + Precorrin 4 ⇌ S-Adenosyl-homocysteine + H+ + Precorrin 5  (cytosol)

9. precorrin-3B C17-methyltransferase, EC 2.1.1.131
   S-Adenosyl-L-methionine + Cobalt-precorrin 3 ⇌ S-Adenosyl-homocysteine + H+ + Cobalt-precorrin 4  (cytosol)

10. cobalt-precorrin-4 methyltransferase, EC 2.1.1.133
   S-Adenosyl-L-methionine + Cobalt-precorrin 4 ⇌ S-Adenosyl-homocysteine + Cobalt-precorrin 5  (cytosol)

11. rxn07587, EC 2.1.1.195
   S-Adenosyl-homocysteine + H+ + Cobalt-precorrin 6 → S-Adenosyl-L-methionine + Cobalt-precorrin 5B  (cytosol)

12. coproporphyrinogen-III:S-adenosyl-L-methionine, EC 1.3.99.22
   2 S-Adenosyl-L-methionine + CoproporphyrinogenIII ⇌ 2 CO2 + 2 L-Methionine + ProtoporphyrinogenIX + 2 5'-Deoxyadenosine  (cytosol)

13. Protoporphyrinogen-IX:oxygen oxidoreductase, EC 1.3.3.4
   3 O2 + 2 ProtoporphyrinogenIX → 6 H2O + 2 Protoporphyrin  (cytosol)

14. Protoporphyrin ferro-lyase, EC 4.99.1.1
   Protoporphyrin + Fe2+ → Heme + 2 H+  (cytosol)

15. S-adenosyl-L-methionine:cobalt-factor-II C20-methyltransferase, EC 2.1.1.151
   S-Adenosyl-L-methionine + Cobalt-precorrin 2 ⇌ S-Adenosyl-homocysteine + Cobalt-factor III  (cytosol)

16. rxn07586, EC 3.7.1.12
   H+ + Acetaldehyde + Cobalt-precorrin 5B → H2O + Cobalt-precorrin 5  (cytosol)

17. Precorrin 8X 11,12-methylmutase, EC 5.4.1.2
   H+ + Precorrin 8 ⇌ Hydrogenobyrinate  (cytosol)

18. rxn06887, EC 6.3.5.9
   2 H2O + 2 ATP + 2 L-Glutamine + Hydrogenobyrinate ⇌ 2 ADP + 2 Phosphate + 2 L-Glutamate + 2 H+ + Hydrogenobyrinate diamide  (cytosol)

19. adenosylcobyric acid synthase (glutamine-hydrolysing), EC 6.3.5.10
   4 H2O + 4 ATP + 4 L-Glutamine + Adenosyl cobyrinate diamide ⇌ 4 ADP + 4 Phosphate + 4 L-Glutamate + 4 H+ + Adenosylcobyric acid  (cytosol)

20. L-Glutamate:tRNA(Glu) ligase (AMP-forming), EC 6.1.1.17, 6.1.1.24
   ATP + L-Glutamate + H+ + tRNA-Glu → PPi + AMP + L-Glutamyl-tRNA-Glu  (cytosol)

21. L-glutamate-semialdehyde: NADP+, EC 1.2.1.70
   NADPH + H+ + L-Glutamyl-tRNA-Glu ⇌ NADP + L-Glutamate1-semialdehyde + tRNA-Glu  (cytosol)

22. (S)-4-Amino-5-oxopentanoate 4,5-aminomutase, EC 5.4.3.8
   5-Aminolevulinate ⇌ L-Glutamate1-semialdehyde  (cytosol)

23. rxn06979, EC 6.3.1.-
   2 H2O + 2 ATP + 2 L-Glutamine + Cobyrinate ⇌ 2 ADP + 2 Phosphate + 2 L-Glutamate + 2 H+ + Cob(II)yrinate diamide  (cytosol)

24. cob(II)yrinic acid-a,c-diamide:FMN oxidoreductase, EC 1.16.8.1
   FMNH2 + 2 Cob(II)yrinate diamide → FMN + 2 H+ + 2 Cob(I)yrinate diamide  (cytosol)

25. adenosylcobyric acid:(R)-1-aminopropan-2-yl phosphate ligase, EC 6.3.1.10
   ATP + (R)-1-Aminopropan-2-yl phosphate + Adenosylcobyric acid ⇌ ADP + Phosphate + 2 H+ + Adenosyl cobinamide phosphate  (cytosol)

26. Adenosyl cobinamide kinase, EC 2.7.1.156
   ADP + H+ + Adenosyl cobinamide phosphate → ATP + Adenosyl cobinamide  (cytosol)

27. ATP:cobinamide Cobeta-adenosyltransferase, EC 2.5.1.17
   Triphosphate + Adenosyl cobinamide → ATP + Cobinamide  (cytosol)

28. adenosylcobyric acid:(R)-1-aminopropan-2-ol ligase (ADP-forming), EC 6.3.1.10
   ADP + Phosphate + H+ + Adenosyl cobinamide → ATP + 1-Aminopropan-2-ol + Adenosylcobyric acid  (cytosol)

29. Adenosyl cobinamide phosphate guanyltransferase, EC 2.7.7.62
   GTP + H+ + Adenosyl cobinamide phosphate ⇌ PPi + Adenosylcobinamide-GDP  (cytosol)

30. Adenosylcobalamin 5'-phosphate synthase, EC 2.7.8.26
   alpha-Ribazole + Adenosylcobinamide-GDP ⇌ GMP + Calomide  (cytosol)

31. cob(I)alamin adenosyltransferase, EC 2.5.1.17
   ATP + Cbl ⇌ Calomide + Triphosphate  (cytosol)

32. ATP:cob(I)yrinic acid-a,c-diamide Cobeta-adenosyltransferase, EC 2.5.1.17
   Triphosphate + Adenosyl cobyrinate diamide → ATP + Cob(I)yrinate diamide  (cytosol)

33. rxn04413, EC 2.7.1.156
   GDP + H+ + Adenosyl cobinamide phosphate → GTP + Adenosyl cobinamide  (cytosol)

34. S-Adenosyl-L-methionine:uroporphyrin-III C-methyltransferase, EC 4.99.1.4
   2 H+ + Siroheme → Sirohydrochlorin + Fe2+  (cytosol)

35. S-Adenosyl-L-methionine:uroporphyrin-III C-methyltransferase, EC 1.3.1.76, 2.1.1.107
   NADH + H+ + Sirohydrochlorin → NAD + Precorrin 2  (cytosol)

36. Nicotinate-nucleotide:dimethylbenzimidazole, EC 2.4.2.21
   Nicotinate ribonucleotide + Dimethylbenzimidazole ⇌ H+ + Niacin + alpha-Ribazole 5'-phosphate  (cytosol)

37. alpha-ribazole 5-phosphate phosphatase, EC 3.1.3.73
   H2O + alpha-Ribazole 5'-phosphate → Phosphate + H+ + alpha-Ribazole  (cytosol)

38. precorrin-6Y:NADP+ oxidoreductase, EC 1.3.1.54
   NADP + Precorrin 6B ⇌ NADPH + H+ + Precorrin 6A  (cytosol)

39. sirohydrochlorin cobalt-lyase, EC 4.99.1.3
   Cobalt-precorrin 2 → 2 H+ + Co2+ + Sirohydrochlorin  (cytosol)

40. precorrin-6A reductase, EC 1.3.1.54
   NADPH + H+ + Cobalt-precorrin 6 ⇌ NADP + Cobalt-precorrin 6B  (cytosol)

41. precorrin-8X methylmutase, EC 5.4.1.2
   Cobalt-precorrin 8 ⇌ Cobyrinate  (cytosol)

42. L-threonine-O-3-phosphate carboxy-lyase, EC 4.1.1.81
   H+ + L-Threonine phosphate → CO2 + (R)-1-Aminopropan-2-yl phosphate  (cytosol)